iSyn706 (extrevaro/CYANICA): Glycolysis / Gluconeogenesis
Organism: an organism or community that the file does not name
6 reactions.

1. ethanol:NAD+ oxidoreductase
   NAD+ + Ethanol <-> H+ + NADH + Acetaldehyde  (cytoplasm)

2. D-glyceraldehyde-3-phosphate:NADP+ oxidoreductase (phosphorylating)
   NADP+ + Phosphate + D-Glyceraldehyde 3-phosphate <-> H+ + NADPH + 3-Phospho-D-glyceroyl phosphate  (cytoplasm)

3. D-glucose 1-epimerase
   alpha-D-Glucose <-> D-Glucose  (cytoplasm)

4. ATP:beta-D-glucose 6-phosphotransferase
   ATP + D-Glucose -> ADP + D-Glucose 6-phosphate  (cytoplasm)

5. ATP:alpha-D-glucose 6-phosphotransferase
   ATP + alpha-D-Glucose -> ADP + alpha-D-Glucose 6-phosphate  (cytoplasm)

6. beta-D-Fructose 1,6-bisphosphate 1-phosphohydrolase
   H2O + beta-D-Fructose 1,6-bisphosphate -> Phosphate + beta-D-Fructose 6-phosphate  (cytoplasm)